Genome-scale model of Yarrowia lipolytica W29 (yhong075-sketch/iyali26_gem): Alkane metabolism
Organism: Yarrowia lipolytica
12 reactions and 17 genes.

reaction | equation | compartment | EC | gene rule | PMID
R1863: alkane oxidase (C10) | H+_p+1 + NADPH + oxygen + decane ⇌ H2O + NADP(+)_C21H28N7O17P3 + decanol | cytoplasm | - | COBRAProtein940 or YALI1_B18311g | -
R1864: long-chain alcohol dehydrogenase (C10) | H2O + 2 NAD + decanol ⇌ 2 H+_p+1 + 2 NADH + decanal | cytoplasm | 1.1.1.92, 1.1.1.1, 1.1.1.284 | YALI1_F13170g or YALI1_D33961g or COBRAProtein942 or YALI1_A16292g or YALI1_E19014g or YALI1_D02444g or COBRAProtein119 or COBRAProtein122 | -
R1865: alkane oxidase (C12) | H+_p+1 + NADPH + oxygen + dodecane ⇌ H2O + NADP(+)_C21H28N7O17P3 + dodecanol | cytoplasm | - | YALI1_B02833g or YALI1_B18311g | -
R1866: long-chain alcohol dehydrogenase (C12) | H2O + 2 NAD + dodecanol ⇌ 2 H+_p+1 + 2 NADH + dodecanal | cytoplasm | 1.1.1.92, 1.1.1.1, 1.1.1.284 | YALI1_F13170g or YALI1_D33961g or COBRAProtein942 or YALI1_A16292g or YALI1_E19014g or YALI1_D02444g or COBRAProtein119 or COBRAProtein122 | -
R1867: alkane oxidase (C16) | H+_p+1 + NADPH + oxygen + hexadecane ⇌ H2O + NADP(+)_C21H28N7O17P3 + hexadecanol | cytoplasm | - | YALI1_B02833g or YALI1_B18311g or YALI1_F02132g | -
R1868: long-chain alcohol dehydrogenase (C16) | NAD + hexadecanol ⇌ H+_p+1 + NADH + hexadecanal | cytoplasm | 1.1.1.92, 1.1.1.1, 1.1.1.284 | YALI1_F13170g or YALI1_D33961g or COBRAProtein942 or YALI1_A16292g or YALI1_E19014g or YALI1_D02444g or COBRAProtein119 or COBRAProtein122 | -
R1887: long-chain aldehyde dehydrogenase (C16) | H2O + NADP(+)_C21H28N7O17P3 + hexadecanal → H+_p+1 + NADPH + palmitate | cytoplasm | 1.2.1.48, 1.1.1.1, 1.1.1.284 | (YALI1_B02194g and YALI1_E18480g and COBRAProtein947 and YALI1_F31215g) or YALI1_F13170g or YALI1_D33961g or COBRAProtein942 or YALI1_A16292g or YALI1_E19014g or YALI1_D02444g or COBRAProtein119 or COBRAProtein122 | -
R1884: long-chain alcohol oxidase (C16) | oxygen + hexadecanol → hydrogen peroxide + hexadecanal | cytoplasm | 1.1.3.20, 1.1.3.13 | YALI1_B18572g | -
R1886: long-chain aldehyde dehydrogenase (C12) | H2O + NAD + dodecanal → NADH + laurate | cytoplasm | 1.2.1.48, 1.1.1.1, 1.1.1.284 | (YALI1_B02194g and YALI1_E18480g and COBRAProtein947 and YALI1_F31215g) or YALI1_F13170g or YALI1_D33961g or COBRAProtein942 or YALI1_A16292g or YALI1_E19014g or YALI1_D02444g or COBRAProtein119 or COBRAProtein122 | -
R1883: long-chain alcohol oxidase (C12) | oxygen + dodecanol → hydrogen peroxide + dodecanal | cytoplasm | 1.1.3.20, 1.1.3.13 | YALI1_B18572g | -
R1885: long-chain aldehyde dehydrogenase (C10) | H2O + NAD + decanal → NADH + decanoate | cytoplasm | 1.2.1.48, 1.1.1.1, 1.1.1.284 | (YALI1_B02194g and YALI1_E18480g and COBRAProtein947 and YALI1_F31215g) or YALI1_F13170g or YALI1_D33961g or COBRAProtein942 or YALI1_A16292g or YALI1_E19014g or YALI1_D02444g or COBRAProtein119 or COBRAProtein122 | -
R1882: long-chain alcohol oxidase (C10) | oxygen + decanol → hydrogen peroxide + decanal | cytoplasm | 1.1.3.20, 1.1.3.13 | YALI1_B18572g | -

Genes: COBRAProtein940, YALI1_B18311g, YALI1_F13170g, YALI1_D33961g, COBRAProtein942, YALI1_A16292g, YALI1_E19014g, YALI1_D02444g, COBRAProtein119, COBRAProtein122, YALI1_B02833g, YALI1_F02132g, YALI1_B18572g, YALI1_B02194g, YALI1_E18480g, COBRAProtein947, YALI1_F31215g